One subsystem of AGORA2 Escherichia coli KTE240, a genome-scale metabolic model of Escherichia coli KTE240, version 2.01: 1142 reactions (part 3 of 6).

- ATP [cytosol] + Cu2+ [periplasm] + H2O [cytosol] => ADP [cytosol] + Cu2+ [cytosol] + H+ [cytosol] + phosphate [cytosol]. Copper transport via ABC system, periplasmatic, no gene assigned.
- ATP [cytosol] + Cu2+ [cytosol] + H2O [cytosol] => ADP [cytosol] + Cu2+ [periplasm] + H+ [cytosol] + phosphate [cytosol]. Copper export via ATPase, periplasmatic, no gene assigned.
- cerivastatin-M1-glucuronide [extracellular space] <=> cerivastatin-M1-glucuronide [periplasm]. cerivastatin-M1-glucuronide diffusion extracellular to periplasm, no gene assigned.
- cerivastatin-M1-glucuronide [periplasm] + H+ [periplasm] => cerivastatin-M1-glucuronide [cytosol] + H+ [cytosol]. Glucuronate transport in via proton symport cerivastatin-M1-glucuronide, periplasmatic, no gene assigned.
- cerivastatin-M23-glucuronide [extracellular space] <=> cerivastatin-M23-glucuronide [periplasm]. cerivastatin-M23-glucuronide diffusion extracellular to periplasm, no gene assigned.
- cerivastatin-M23-glucuronide [periplasm] + H+ [periplasm] => cerivastatin-M23-glucuronide [cytosol] + H+ [cytosol]. Glucuronate transport in via proton symport cerivastatin-M23-glucuronide, periplasmatic, no gene assigned.
- Cytidine [extracellular space] <=> Cytidine [periplasm]. Cytidine diffusion extracellular to periplasm, no gene assigned.
- Cytidine [periplasm] + H+ [periplasm] <=> Cytidine [cytosol] + H+ [cytosol]. Cytidine Transport in via Proton Symport, Reversible, periplasmatic, no gene assigned.
- Clonazepam [extracellular space] <=> Clonazepam [periplasm]. Clonazepam diffusion extracellular to periplasm, no gene assigned.
- Deaminated Amiodarone Glucuronide (M14) [extracellular space] <=> Deaminated Amiodarone Glucuronide (M14) [periplasm]. Deaminated Amiodarone Glucuronide (M14) diffusion extracellular to periplasm, no gene assigned.
- Deaminated Amiodarone Glucuronide (M14) [periplasm] + H+ [periplasm] => Deaminated Amiodarone Glucuronide (M14) [cytosol] + H+ [cytosol]. Glucuronate transport in via proton symport Deaminated Amiodarone Glucuronide (M14), periplasmatic, no gene assigned.
- Deaminated Amiodarone (M5) [cytosol] => Deaminated Amiodarone (M5) [periplasm]. beta-glucuronidase reaction product export Deaminated Amiodarone (M5), periplasmatic, no gene assigned.
- Deaminated Amiodarone (M5) [extracellular space] <=> Deaminated Amiodarone (M5) [periplasm]. Deaminated Amiodarone (M5) diffusion extracellular to periplasm, no gene assigned.
- 2-deoxyadenosine [extracellular space] <=> 2-deoxyadenosine [periplasm]. 2-deoxyadenosine diffusion extracellular to periplasm, no gene assigned.
- 2-deoxyadenosine [periplasm] + H+ [periplasm] <=> 2-deoxyadenosine [cytosol] + H+ [cytosol]. deoxyadenosine transport in via proton symport reversible, periplasmatic, no gene assigned.
- Diclofenac Acyl Glucuronide [extracellular space] <=> Diclofenac Acyl Glucuronide [periplasm]. Diclofenac Acyl Glucuronide diffusion extracellular to periplasm, no gene assigned.
- Diclofenac Acyl Glucuronide [periplasm] + H+ [periplasm] => Diclofenac Acyl Glucuronide [cytosol] + H+ [cytosol]. Glucuronate transport in via proton symport Diclofenac Acyl Glucuronide, periplasmatic, no gene assigned.
- Diclofenac [cytosol] => Diclofenac [periplasm]. beta-glucuronidase reaction product export Diclofenac, periplasmatic, no gene assigned.
- Diclofenac [extracellular space] <=> Diclofenac [periplasm]. Diclofenac diffusion extracellular to periplasm, no gene assigned.
- deoxycholic acid [extracellular space] <=> deoxycholic acid [periplasm]. deoxycholic acid diffusion extracellular to periplasm, no gene assigned.
- Deoxycytidine [extracellular space] <=> Deoxycytidine [periplasm]. Deoxycytidine diffusion extracellular to periplasm, no gene assigned.
- Deoxycytidine [periplasm] + H+ [periplasm] <=> Deoxycytidine [cytosol] + H+ [cytosol]. deoxycytidine transport in via proton symport reversible, periplasmatic, no gene assigned.
- Di-N-Desethylamiodarone Glucuronide Conjugate (DDEA_Glc) [extracellular space] <=> Di-N-Desethylamiodarone Glucuronide Conjugate (DDEA_Glc) [periplasm]. Di-N-Desethylamiodarone Glucuronide Conjugate (DDEA_Glc)  diffusion extracellular to periplasm, no gene assigned.
- Di-N-Desethylamiodarone Glucuronide Conjugate (DDEA_Glc) [periplasm] + H+ [periplasm] => Di-N-Desethylamiodarone Glucuronide Conjugate (DDEA_Glc) [cytosol] + H+ [cytosol]. Glucuronate transport in via proton symport Di-N-Desethylamiodarone Glucuronide Conjugate (DDEA_Glc), periplasmatic, no gene assigned.
- Di-N-Desethylamiodarone (DDEA) [cytosol] => Di-N-Desethylamiodarone (DDEA) [periplasm]. beta-glucuronidase reaction product export Di-N-Desethylamiodarone (DDEA), periplasmatic, no gene assigned.
- Di-N-Desethylamiodarone (DDEA) [extracellular space] <=> Di-N-Desethylamiodarone (DDEA) [periplasm]. Di-N-Desethylamiodarone (DDEA)  diffusion extracellular to periplasm, no gene assigned.
- Desmethylastemozole Glucuronide [extracellular space] <=> Desmethylastemozole Glucuronide [periplasm]. Desmethylastemozole Glucuronide diffusion extracellular to periplasm, no gene assigned.
- Desmethylastemozole Glucuronide [periplasm] + H+ [periplasm] => Desmethylastemozole Glucuronide [cytosol] + H+ [cytosol]. Glucuronate transport in via proton symport Desmethylastemozole Glucuronide, periplasmatic, no gene assigned.
- Desmethylastemizole [cytosol] => Desmethylastemizole [periplasm]. beta-glucuronidase reaction product export Desmethylastemizole, periplasmatic, no gene assigned.
- Desmethylastemizole [extracellular space] <=> Desmethylastemizole [periplasm]. Desmethylastemizole diffusion extracellular to periplasm, no gene assigned.
- Gemcitabine [extracellular space] <=> Gemcitabine [periplasm]. Gemcitabine diffusion extracellular to periplasm, no gene assigned.
- Gemcitabine + H2O + H+ => 2,2-Difluorodeoxyuridine + Ammonium in the periplasm. Cytidine Deaminase (Gemcitabine), periplasmatic, no gene assigned.
- 2,2-Difluorodeoxyuridine [extracellular space] <=> 2,2-Difluorodeoxyuridine [periplasm]. 2,2-Difluorodeoxyuridine diffusion extracellular to periplasm, no gene assigned.
- glycochenodeoxycholate [extracellular space] <=> glycochenodeoxycholate [periplasm]. glycochenodeoxycholate diffusion extracellular to periplasm, no gene assigned.
- Deoxyguanosine [extracellular space] <=> Deoxyguanosine [periplasm]. Deoxyguanosine diffusion extracellular to periplasm, no gene assigned.
- Deoxyguanosine [periplasm] + H+ [periplasm] => Deoxyguanosine [cytosol] + H+ [cytosol]. deoxyguanosine transport in via proton symport, periplasmatic, no gene assigned.
- 5,6-Dihydro-5-fluorouracil [extracellular space] <=> 5,6-Dihydro-5-fluorouracil [periplasm]. 5,6-Dihydro-5-fluorouracil diffusion extracellular to periplasm, no gene assigned.
- 5,6-Dihydro-5-fluorouracil [periplasm] <=> 5,6-Dihydro-5-fluorouracil [cytosol]. 5,6-Dihydro 5-Fluoro Uracil Transport via Faciliated Diffusion, periplasmatic, no gene assigned.
- Digoxin 16-Glucuronide [extracellular space] <=> Digoxin 16-Glucuronide [periplasm]. Digoxin 16-Glucuronide diffusion extracellular to periplasm, no gene assigned.
- Digoxin 16-Glucuronide [periplasm] + H+ [periplasm] => Digoxin 16-Glucuronide [cytosol] + H+ [cytosol]. Glucuronate transport in via proton symport Digoxin 16-Glucuronide, periplasmatic, no gene assigned.
- Digoxin [cytosol] => Digoxin [periplasm]. beta-glucuronidase reaction product export Digoxin, periplasmatic, no gene assigned.
- Digoxin [extracellular space] <=> Digoxin [periplasm]. Digoxin diffusion extracellular to periplasm, no gene assigned.
- Deoxyinosine [extracellular space] <=> Deoxyinosine [periplasm]. Deoxyinosine diffusion extracellular to periplasm, no gene assigned.
- Deoxyinosine [periplasm] + H+ [periplasm] => Deoxyinosine [cytosol] + H+ [cytosol]. deoxyinosine transport in via proton symport, periplasmatic, no gene assigned.
- Deleobuvir Glucuronide [extracellular space] <=> Deleobuvir Glucuronide [periplasm]. Deleobuvir Glucuronide diffusion extracellular to periplasm, no gene assigned.
- Deleobuvir Glucuronide [periplasm] + H+ [periplasm] => Deleobuvir Glucuronide [cytosol] + H+ [cytosol]. Glucuronate transport in via proton symport Deleobuvir Glucuronide, periplasmatic, no gene assigned.
- Deleobuvir [cytosol] => Deleobuvir [periplasm]. beta-glucuronidase reaction product export Deleobuvir, periplasmatic, no gene assigned.
- Deleobuvir [extracellular space] <=> Deleobuvir [periplasm]. Deleobuvir diffusion extracellular to periplasm, no gene assigned.
- Dimethylamine [extracellular space] <=> Dimethylamine [periplasm]. Dimethylamine diffusion extracellular to periplasm, no gene assigned.
- Dimethylamine [periplasm] + H+ [periplasm] <=> Dimethylamine [cytosol] + H+ [cytosol]. Dimethylamine transport via proton symport, reversible, periplasmatic, no gene assigned.
- Dimethyl sulfoxide [extracellular space] <=> Dimethyl sulfoxide [periplasm]. Dimethyl sulfoxide diffusion extracellular to periplasm, no gene assigned.
- Dimethyl sulfide [extracellular space] <=> Dimethyl sulfide [periplasm]. Dimethyl sulfide diffusion extracellular to periplasm, no gene assigned.
- 5-O-Desmethyl Donepezil [cytosol] => 5-O-Desmethyl Donepezil [periplasm]. beta-glucuronidase reaction product export 5-O-Desmethyl Donepezil, periplasmatic, no gene assigned.
- 5-O-Desmethyl Donepezil [extracellular space] <=> 5-O-Desmethyl Donepezil [periplasm]. 5-O-Desmethyl Donepezil diffusion extracellular to periplasm, no gene assigned.
- 6-O-Desmethyldonepezil [cytosol] => 6-O-Desmethyldonepezil [periplasm]. beta-glucuronidase reaction product export 6-O-Desmethyldonepezil, periplasmatic, no gene assigned.
- 6-O-Desmethyldonepezil [extracellular space] <=> 6-O-Desmethyldonepezil [periplasm]. 6-O-Desmethyldonepezil diffusion extracellular to periplasm, no gene assigned.
- Donepezil Metabolite M11 [extracellular space] <=> Donepezil Metabolite M11 [periplasm]. Donepezil Metabolite M11 diffusion extracellular to periplasm, no gene assigned.
- Donepezil Metabolite M11 [periplasm] + H+ [periplasm] => Donepezil Metabolite M11 [cytosol] + H+ [cytosol]. Glucuronate transport in via proton symport Donepezil Metabolite M11, periplasmatic, no gene assigned.
- Donepezil Metabolite M12 [extracellular space] <=> Donepezil Metabolite M12 [periplasm]. Donepezil Metabolite M12 diffusion extracellular to periplasm, no gene assigned.
- Donepezil Metabolite M12 [periplasm] + H+ [periplasm] => Donepezil Metabolite M12 [cytosol] + H+ [cytosol]. Glucuronate transport in via proton symport Donepezil Metabolite M12, periplasmatic, no gene assigned.
- Donepezil Metabolite M13 [extracellular space] <=> Donepezil Metabolite M13 [periplasm]. Donepezil Metabolite M13 diffusion extracellular to periplasm, no gene assigned.
- Donepezil Metabolite M13 [periplasm] + H+ [periplasm] => Donepezil Metabolite M13 [cytosol] + H+ [cytosol]. Glucuronate transport in via proton symport Donepezil Metabolite M13, periplasmatic, no gene assigned.
- Donepezil Metabolite M14 [extracellular space] <=> Donepezil Metabolite M14 [periplasm]. Donepezil Metabolite M14 diffusion extracellular to periplasm, no gene assigned.
- Donepezil Metabolite M14 [periplasm] + H+ [periplasm] => Donepezil Metabolite M14 [cytosol] + H+ [cytosol]. Glucuronate transport in via proton symport Donepezil Metabolite M14, periplasmatic, no gene assigned.
- Donepezil Metabolite M9 [cytosol] => Donepezil Metabolite M9 [periplasm]. beta-glucuronidase reaction product export Donepezil Metabolite M9, periplasmatic, no gene assigned.
- Donepezil Metabolite M9 [extracellular space] <=> Donepezil Metabolite M9 [periplasm]. Donepezil Metabolite M9 diffusion extracellular to periplasm, no gene assigned.
- Etravarine Dihydroxylated Glucuronide [extracellular space] <=> Etravarine Dihydroxylated Glucuronide [periplasm]. Etravarine Dihydroxylated Glucuronide diffusion extracellular to periplasm, no gene assigned.
- Etravarine Dihydroxylated Glucuronide [periplasm] + H+ [periplasm] => Etravarine Dihydroxylated Glucuronide [cytosol] + H+ [cytosol]. Glucuronate transport in via proton symport Etravarine Dihydroxylated Glucuronide, periplasmatic, no gene assigned.
- Etravarine Dihydroxylated (M4, M5, M6) [cytosol] => Etravarine Dihydroxylated (M4, M5, M6) [periplasm]. beta-glucuronidase reaction product export Etravarine Dihydroxylated (M4  M5  M6), periplasmatic, no gene assigned.
- Etravarine Dihydroxylated (M4, M5, M6) [extracellular space] <=> Etravarine Dihydroxylated (M4, M5, M6) [periplasm]. Etravarine Dihydroxylated (M4, M5, M6) diffusion extracellular to periplasm, no gene assigned.
- Dihydroxyvoriconazole Glucuronide [extracellular space] <=> Dihydroxyvoriconazole Glucuronide [periplasm]. Dihydroxyvoriconazole Glucuronide diffusion extracellular to periplasm, no gene assigned.
- Dihydroxyvoriconazole Glucuronide [periplasm] + H+ [periplasm] => Dihydroxyvoriconazole Glucuronide [cytosol] + H+ [cytosol]. Glucuronate transport in via proton symport Dihydroxyvoriconazole Glucuronide, periplasmatic, no gene assigned.
- Dihydroxyvoriconazole [cytosol] => Dihydroxyvoriconazole [periplasm]. beta-glucuronidase reaction product export Dihydroxyvoriconazole, periplasmatic, no gene assigned.
- Dihydroxyvoriconazole [extracellular space] <=> Dihydroxyvoriconazole [periplasm]. Dihydroxyvoriconazole diffusion extracellular to periplasm, no gene assigned.
- 2-deoxy-D-ribose [extracellular space] <=> 2-deoxy-D-ribose [periplasm]. 2-deoxy-D-ribose diffusion extracellular to periplasm, no gene assigned.
- ATP [cytosol] + 2-deoxy-D-ribose [periplasm] + H2O [cytosol] => ADP [cytosol] + 2-deoxy-D-ribose [cytosol] + H+ [cytosol] + phosphate [cytosol]. Deoxyribose transport via ABC system, periplasmatic, no gene assigned.
- Deoxyuridine [extracellular space] <=> Deoxyuridine [periplasm]. Deoxyuridine diffusion extracellular to periplasm, no gene assigned.
- Deoxyuridine [periplasm] + H+ [periplasm] => Deoxyuridine [cytosol] + H+ [cytosol]. deoxyuridine transport in via proton symport, periplasmatic, no gene assigned.
- Dextrorphan O-Glucuronide [extracellular space] <=> Dextrorphan O-Glucuronide [periplasm]. Dextrorphan O-Glucuronide diffusion extracellular to periplasm, no gene assigned.
- Dextrorphan O-Glucuronide [periplasm] + H+ [periplasm] => Dextrorphan O-Glucuronide [cytosol] + H+ [cytosol]. Glucuronate transport in via proton symport Dextrorphan O-Glucuronide, periplasmatic, no gene assigned.
- Dextrorphan [cytosol] => Dextrorphan [periplasm]. beta-glucuronidase reaction product export Dextrorphan, periplasmatic, no gene assigned.
- Dextrorphan [extracellular space] <=> Dextrorphan [periplasm]. Dextrorphan diffusion extracellular to periplasm, no gene assigned.
- Efavirenz Glucuronide [extracellular space] <=> Efavirenz Glucuronide [periplasm]. Efavirenz Glucuronide diffusion extracellular to periplasm, no gene assigned.
- Efavirenz Glucuronide [periplasm] + H+ [periplasm] => Efavirenz Glucuronide [cytosol] + H+ [cytosol]. Glucuronate transport in via proton symport Efavirenz Glucuronide, periplasmatic, no gene assigned.
- Efavirenz [cytosol] => Efavirenz [periplasm]. beta-glucuronidase reaction product export Efavirenz, periplasmatic, no gene assigned.
- Efavirenz [extracellular space] <=> Efavirenz [periplasm]. Efavirenz diffusion extracellular to periplasm, no gene assigned.
- Eltrombopag Glucuronide (M2) [extracellular space] <=> Eltrombopag Glucuronide (M2) [periplasm]. Eltrombopag Glucuronide (M2) diffusion extracellular to periplasm, no gene assigned.
- Eltrombopag Glucuronide (M2) [periplasm] + H+ [periplasm] => Eltrombopag Glucuronide (M2) [cytosol] + H+ [cytosol]. Glucuronate transport in via proton symport Eltrombopag Glucuronide (M2), periplasmatic, no gene assigned.
- Eltrombopag M3 (Glucuronide Conjugate) [extracellular space] <=> Eltrombopag M3 (Glucuronide Conjugate) [periplasm]. Eltrombopag M3 (Glucuronide Conjugate) diffusion extracellular to periplasm, no gene assigned.
- Eltrombopag M3 (Glucuronide Conjugate) [periplasm] + H+ [periplasm] => Eltrombopag M3 (Glucuronide Conjugate) [cytosol] + H+ [cytosol]. Glucuronate transport in via proton symport Eltrombopag M3 (Glucuronide Conjugate), periplasmatic, no gene assigned.
- Eltrombopag M4 (Glucuronide Conjugate) [extracellular space] <=> Eltrombopag M4 (Glucuronide Conjugate) [periplasm]. Eltrombopag M4 (Glucuronide Conjugate) diffusion extracellular to periplasm, no gene assigned.
- Eltrombopag M4 (Glucuronide Conjugate) [periplasm] + H+ [periplasm] => Eltrombopag M4 (Glucuronide Conjugate) [cytosol] + H+ [cytosol]. Glucuronate transport in via proton symport Eltrombopag M4 (Glucuronide Conjugate), periplasmatic, no gene assigned.
- Eltrombopag [cytosol] => Eltrombopag [periplasm]. beta-glucuronidase reaction product export Eltrombopag, periplasmatic, no gene assigned.
- Eltrombopag [extracellular space] <=> Eltrombopag [periplasm]. Eltrombopag diffusion extracellular to periplasm, no gene assigned.
- 17beta-estradiol 3-glucosiduronic acid [extracellular space] <=> 17beta-estradiol 3-glucosiduronic acid [periplasm]. 17beta-estradiol 3-glucosiduronic acid diffusion extracellular to periplasm, no gene assigned.
- 17beta-estradiol 3-glucosiduronic acid [periplasm] + H+ [periplasm] => 17beta-estradiol 3-glucosiduronic acid [cytosol] + H+ [cytosol]. Glucuronate transport in via proton symport estradiol-17-glucuronide, periplasmatic, no gene assigned.
- Estradiol c [cytosol] => Estradiol c [periplasm]. beta-glucuronidase reaction product export estradiol, periplasmatic, no gene assigned.
- Estradiol c [extracellular space] <=> Estradiol c [periplasm]. estradiol diffusion extracellular to periplasm, no gene assigned.
- 16-Glucuronide-estriol [extracellular space] <=> 16-Glucuronide-estriol [periplasm]. 16-Glucuronide-estriol diffusion extracellular to periplasm, no gene assigned.
- 16-Glucuronide-estriol [periplasm] + H+ [periplasm] => 16-Glucuronide-estriol [cytosol] + H+ [cytosol]. Glucuronate transport in via proton symport estriol-16-glucuronide, periplasmatic, no gene assigned.
- Estriol c [cytosol] => Estriol c [periplasm]. beta-glucuronidase reaction product export estriol, periplasmatic, no gene assigned.
- Estriol c [extracellular space] <=> Estriol c [periplasm]. estriol diffusion extracellular to periplasm, no gene assigned.
- estrone 3-glucosiduronic acid [extracellular space] <=> estrone 3-glucosiduronic acid [periplasm]. estrone 3-glucosiduronic acid diffusion extracellular to periplasm, no gene assigned.
- estrone 3-glucosiduronic acid [periplasm] + H+ [periplasm] => estrone 3-glucosiduronic acid [cytosol] + H+ [cytosol]. Glucuronate transport in via proton symport Estrone-3-glucuronide, periplasmatic, no gene assigned.
- Estrone cytosol [extracellular space] <=> Estrone cytosol [periplasm]. estrone diffusion extracellular to periplasm, no gene assigned.
- Estrone cytosol [cytosol] => Estrone cytosol [periplasm]. beta-glucuronidase reaction product export estrone, periplasmatic, no gene assigned.
- Ethanolamine [extracellular space] <=> Ethanolamine [periplasm]. etha[c] diffusion extracellular to periplasm, no gene assigned.
- Ethanolamine [periplasm] + H+ [periplasm] => Ethanolamine [cytosol] + H+ [cytosol]. Ethanolamine transport in via proton symport, periplasmatic, no gene assigned.
- ethanesulfonate [extracellular space] <=> ethanesulfonate [periplasm]. ethanesulfonate diffusion extracellular to periplasm, no gene assigned.
- ATP [cytosol] + ethanesulfonate [periplasm] + H2O [cytosol] => ADP [cytosol] + ethanesulfonate [cytosol] + H+ [cytosol] + phosphate [cytosol]. ethanesulfonate transport via ABC system, periplasmatic, no gene assigned.
- Ethanol [extracellular space] <=> Ethanol [periplasm]. ethanol diffusion extracellular to periplasm, no gene assigned.
- Ethanol [periplasm] + H+ [periplasm] <=> Ethanol [cytosol] + H+ [cytosol]. ethanol reversible transport via proton symport, periplasmatic, no gene assigned.
- Ezetimibe Glucuronide [extracellular space] <=> Ezetimibe Glucuronide [periplasm]. Ezetimibe Glucuronide diffusion extracellular to periplasm, no gene assigned.
- Ezetimibe Glucuronide [periplasm] + H+ [periplasm] => Ezetimibe Glucuronide [cytosol] + H+ [cytosol]. Glucuronate transport in via proton symport Ezetimibe Glucuronide, periplasmatic, no gene assigned.
- Ezetimibe [cytosol] => Ezetimibe [periplasm]. beta-glucuronidase reaction product export Ezetimibe, periplasmatic, no gene assigned.
- Ezetimibe [extracellular space] <=> Ezetimibe [periplasm]. Ezetimibe diffusion extracellular to periplasm, no gene assigned.
- formaldehyde [extracellular space] <=> formaldehyde [periplasm]. formaldehyde diffusion extracellular to periplasm, no gene assigned.
- formaldehyde [periplasm] <=> formaldehyde [cytosol]. Free Diffusion, periplasmatic, no gene assigned.
- 5-Fluorocytosine [extracellular space] <=> 5-Fluorocytosine [periplasm]. 5-Fluorocytosine diffusion extracellular to periplasm, no gene assigned.
- 5-Fluorocytosine [periplasm] <=> 5-Fluorocytosine [cytosol]. 5-fluorocytosine transport via Faciliated Diffusion, periplasmatic, no gene assigned.
- Fe2+ [extracellular space] <=> Fe2+ [periplasm]. Fe2+ diffusion extracellular to periplasm, no gene assigned.
- ATP [cytosol] + Fe2+ [periplasm] + H2O [cytosol] => ADP [cytosol] + Fe2+ [cytosol] + H+ [cytosol] + phosphate [cytosol]. iron (II) transport via ABC system, periplasmatic, no gene assigned.
- Fe3+ [extracellular space] <=> Fe3+ [periplasm]. Fe3+ diffusion extracellular to periplasm, no gene assigned.
- ATP [cytosol] + Fe3+ [periplasm] + H2O [cytosol] => ADP [cytosol] + Fe3+ [cytosol] + H+ [cytosol] + phosphate [cytosol]. iron (III) transport via ABC system, periplasmatic (EC 3.6.3.30), no gene assigned.
- Fe3+ [periplasm] => Fe3+ [cytosol]. iron III transport, periplasmatic, no gene assigned.
- Ferrichrome [extracellular space] <=> Ferrichrome [periplasm]. Ferrichrome diffusion extracellular to periplasm, no gene assigned.
- ATP [cytosol] + Ferrichrome [periplasm] + H2O [cytosol] => ADP [cytosol] + Ferrichrome [cytosol] + H+ [cytosol] + phosphate [cytosol]. Ferrichrome transport via ABC module, periplasmatic (EC 3.6.3.34), no gene assigned.
- Folate [cytosol] => Folate [periplasm]. Folate secretion, periplasmatic, no gene assigned.
- Folate [extracellular space] <=> Folate [periplasm]. Folate diffusion extracellular to periplasm, no gene assigned.
- Formate [extracellular space] <=> Formate [periplasm]. Formate diffusion extracellular to periplasm, no gene assigned.
- Formate [periplasm] <=> Formate [cytosol]. formate transport via diffusion, periplasmatic, no gene assigned.
- D-Fructuronate [extracellular space] <=> D-Fructuronate [periplasm]. D-Fructuronate diffusion extracellular to periplasm, no gene assigned.
- D-Fructuronate [periplasm] + H+ [periplasm] <=> D-Fructuronate [cytosol] + H+ [cytosol]. D-fructuronate transport via proton symport, reversible, periplasmatic, no gene assigned.
- D-Fructose [extracellular space] <=> D-Fructose [periplasm]. D-Fructose diffusion extracellular to periplasm, no gene assigned.
- D-Fructose [periplasm] + Phosphoenolpyruvate [cytosol] => D-Fructose 1-phosphate [cytosol] + Pyruvate [cytosol]. D-fructose transport via PEP:Pyr PTS, periplasmatic, no gene assigned.
- L-Fucose 1-phosphate [extracellular space] <=> L-Fucose 1-phosphate [periplasm]. L-Fucose 1-phosphate diffusion extracellular to periplasm, no gene assigned.
- L-Fucose 1-phosphate [periplasm] + 2 phosphate [cytosol] <=> L-Fucose 1-phosphate [cytosol] + 2 phosphate [periplasm]. Fucose 1-phosphate transport via phosphate antiport, periplasmatic, no gene assigned.
- Fumarate [extracellular space] <=> Fumarate [periplasm]. Fumarate diffusion extracellular to periplasm, no gene assigned.
- Fumarate [periplasm] + 2 H+ [periplasm] => Fumarate [cytosol] + 2 H+ [cytosol]. Fumarate transport via proton symport (2 H), periplasmatic, no gene assigned.
- Fumarate [cytosol] <=> Fumarate [periplasm]. Fumarate transport via diffusion, periplasmatic, no gene assigned.
- Fumarate [periplasm] + H+ [periplasm] => Fumarate [cytosol] + H+ [cytosol]. fumarate irreversible transport via symport, periplasmatic, no gene assigned.
- fluvstatin-glucuronide [extracellular space] <=> fluvstatin-glucuronide [periplasm]. fluvstatin-glucuronide diffusion extracellular to periplasm, no gene assigned.
- fluvstatin-glucuronide [periplasm] + H+ [periplasm] => fluvstatin-glucuronide [cytosol] + H+ [cytosol]. Glucuronate transport in via proton symport fluvstatin-glucuronide, periplasmatic, no gene assigned.
- des-isopropyl-dihydro-fluvastatin-tetranor-glucuronide [extracellular space] <=> des-isopropyl-dihydro-fluvastatin-tetranor-glucuronide [periplasm]. des-isopropyl-dihydro-fluvastatin-tetranor-glucuronide diffusion extracellular to periplasm, no gene assigned.
- des-isopropyl-dihydro-fluvastatin-tetranor-glucuronide [periplasm] + H+ [periplasm] => des-isopropyl-dihydro-fluvastatin-tetranor-glucuronide [cytosol] + H+ [cytosol]. Glucuronate transport in via proton symport des-isopropyl-dihydro-fluvastatin-tetranor-glucuronide, periplasmatic, no gene assigned.
- des-isopropyl-dihydro-fluvastatin-tetranor [cytosol] => des-isopropyl-dihydro-fluvastatin-tetranor [periplasm]. beta-glucuronidase reaction product export des-isopropyl-dihydro-fluvastatin-tetranor, periplasmatic, no gene assigned.
- des-isopropyl-dihydro-fluvastatin-tetranor [extracellular space] <=> des-isopropyl-dihydro-fluvastatin-tetranor [periplasm]. des-isopropyl-dihydro-fluvastatin-tetranor diffusion extracellular to periplasm, no gene assigned.
- fluvastatin [cytosol] => fluvastatin [periplasm]. beta-glucuronidase reaction product export fluvastatin, periplasmatic, no gene assigned.
- fluvastatin [extracellular space] <=> fluvastatin [periplasm]. fluvastatin diffusion extracellular to periplasm, no gene assigned.
- D-Glucose 6-phosphate [extracellular space] <=> D-Glucose 6-phosphate [periplasm]. D-Glucose 6-phosphate diffusion extracellular to periplasm, no gene assigned.
- D-Glucose 6-phosphate [periplasm] + 2 phosphate [cytosol] => D-Glucose 6-phosphate [cytosol] + 2 phosphate [periplasm]. Glucose-6-phosphate transport via phosphate antiport, periplasmatic, no gene assigned.
- D-Galactonate [extracellular space] <=> D-Galactonate [periplasm]. D-Galactonate diffusion extracellular to periplasm, no gene assigned.
- D-Galactonate [periplasm] + H+ [periplasm] <=> D-Galactonate [cytosol] + H+ [cytosol]. D-galactonate transport via proton symport, reversible, periplasmatic, no gene assigned.
- D-Galactarate [extracellular space] <=> D-Galactarate [periplasm]. D-Galactarate diffusion extracellular to periplasm, no gene assigned.
- D-Galactarate [periplasm] + H+ [periplasm] <=> D-Galactarate [cytosol] + H+ [cytosol]. galactarate transport in via proton symport, periplasmatic, no gene assigned.
- galactitol [extracellular space] <=> galactitol [periplasm]. galactitol diffusion extracellular to periplasm, no gene assigned.
- galactitol [periplasm] + Phosphoenolpyruvate [cytosol] => Galactitol 1-phosphate [cytosol] + Pyruvate [cytosol]. Galactitol transport via PEP:Pyr PTS, periplasmatic, no gene assigned.
- D-Galacturonate [cytosol] + H+ [cytosol] <=> D-Galacturonate [periplasm] + H+ [periplasm]. galacturonate transport in via proton symport, periplasmatic, no gene assigned.
- D-Galacturonate [extracellular space] <=> D-Galacturonate [periplasm]. D-Galacturonate diffusion extracellular to periplasm, no gene assigned.
- D-Galactose [extracellular space] <=> D-Galactose [periplasm]. D-Galactose diffusion extracellular to periplasm, no gene assigned.
- ATP [cytosol] + D-Galactose [periplasm] + H2O [cytosol] => ADP [cytosol] + D-Galactose [cytosol] + H+ [cytosol] + phosphate [cytosol]. D-galactose transport via ABC system, periplasmatic (EC 3.6.3.17), no gene assigned.
- D-Galactose [periplasm] <=> D-Galactose [cytosol]. Galactose Transport (Uniport), periplasmatic, no gene assigned.
- D-Galactose [periplasm] + 2 H+ [periplasm] => D-Galactose [cytosol] + 2 H+ [cytosol]. D-Galactose Transport via Proton Symport, periplasmatic, no gene assigned.
- D-Glucosamine [extracellular space] <=> D-Glucosamine [periplasm]. D-Glucosamine diffusion extracellular to periplasm, no gene assigned.
- D-Glucosamine [periplasm] + Phosphoenolpyruvate [cytosol] => D-Glucosamine 6-phosphate [cytosol] + Pyruvate [cytosol]. D-glucosamine transport via PEP:Pyr PTS, periplasmatic, no gene assigned.
- gamma-butyrobetaine [cytosol] => gamma-butyrobetaine [periplasm]. gamma-butyrobetaine transport, periplasmatic, no gene assigned.
- glycocholate [extracellular space] <=> glycocholate [periplasm]. Glycocholate diffusion extracellular to periplasm, no gene assigned.
- glucuronide-conjugate of 3-methoxy-acetaminophen [extracellular space] <=> glucuronide-conjugate of 3-methoxy-acetaminophen [periplasm]. glucuronide-conjugate of 3-methoxy-acetaminophen diffusion extracellular to periplasm, no gene assigned.
- glucuronide-conjugate of 3-methoxy-acetaminophen [periplasm] + H+ [periplasm] => glucuronide-conjugate of 3-methoxy-acetaminophen [cytosol] + H+ [cytosol]. Glucuronate transport in via proton symport glucuronide-conjugate of 3-methoxy-acetaminophen, periplasmatic, no gene assigned.
- D-gluconate [extracellular space] <=> D-gluconate [periplasm]. D-gluconate diffusion extracellular to periplasm, no gene assigned.
- D-gluconate [periplasm] + H+ [periplasm] <=> D-gluconate [cytosol] + H+ [cytosol]. D-gluconate transport via proton symport, reversible, periplasmatic, no gene assigned.
- D-glucarate(2-) [extracellular space] <=> D-glucarate(2-) [periplasm]. D-glucarate(2-) diffusion extracellular to periplasm, no gene assigned.
- D-glucarate(2-) [periplasm] + H+ [periplasm] <=> D-glucarate(2-) [cytosol] + H+ [cytosol]. glucarate transport in via proton symport, periplasmatic, no gene assigned.
- D-glucuronate [extracellular space] <=> D-glucuronate [periplasm]. D-glucuronate diffusion extracellular to periplasm, no gene assigned.
- D-glucuronate [periplasm] + H+ [periplasm] <=> D-glucuronate [cytosol] + H+ [cytosol]. glucuronate transport in via proton symport, periplasmatic, no gene assigned.
- D-glucose [extracellular space] <=> D-glucose [periplasm]. D-glucose diffusion extracellular to periplasm, no gene assigned.
- ATP [cytosol] + D-glucose [periplasm] + H2O [cytosol] => ADP [cytosol] + D-glucose [cytosol] + H+ [cytosol] + phosphate [cytosol]. D-glucose transport via ABC system, periplasmatic (EC 3.6.3.17), no gene assigned.
- D-glucose [periplasm] + Phosphoenolpyruvate [cytosol] => D-Glucose 6-phosphate [cytosol] + Pyruvate [cytosol]. D-glucose transport via PEP:Pyr PTS, periplasmatic, no gene assigned.
- L-glutamine [extracellular space] <=> L-glutamine [periplasm]. L-glutamine diffusion extracellular to periplasm, no gene assigned.
- ATP [cytosol] + L-glutamine [periplasm] + H2O [cytosol] => ADP [cytosol] + L-glutamine [cytosol] + H+ [cytosol] + phosphate [cytosol]. L-glutamine transport via ABC system, periplasmatic (EC 3.6.3.21), no gene assigned.
- L-glutamine [periplasm] + H+ [periplasm] <=> L-glutamine [cytosol] + H+ [cytosol]. L-glutamine reversible transport via proton symport, periplasmatic, no gene assigned.
- Galantamine Glucuronide [extracellular space] <=> Galantamine Glucuronide [periplasm]. Galantamine Glucuronide diffusion extracellular to periplasm, no gene assigned.
- Galantamine Glucuronide [periplasm] + H+ [periplasm] => Galantamine Glucuronide [cytosol] + H+ [cytosol]. Glucuronate transport in via proton symport Galantamine Glucuronide, periplasmatic, no gene assigned.
- Galantamine [cytosol] => Galantamine [periplasm]. beta-glucuronidase reaction product export Galantamine, periplasmatic, no gene assigned.
- Galantamine [extracellular space] <=> Galantamine [periplasm]. Galantamine diffusion extracellular to periplasm, no gene assigned.
- L-glutamate [extracellular space] <=> L-glutamate [periplasm]. L-glutamate diffusion extracellular to periplasm, no gene assigned.
- ATP [cytosol] + L-glutamate [periplasm] + H2O [cytosol] => ADP [cytosol] + L-glutamate [cytosol] + H+ [cytosol] + phosphate [cytosol]. L-glutamate transport via ABC system, periplasmatic (EC 3.6.3.21), no gene assigned.
- L-glutamate [periplasm] + H+ [periplasm] => L-glutamate [cytosol] + H+ [cytosol]. L-glutamate transport in via proton symport, periplasmatic, no gene assigned.
- L-glutamate [periplasm] + Sodium [periplasm] => L-glutamate [cytosol] + Sodium [cytosol]. Major Facilitator (Mfs) Tcdb:2.A.18.6.3, periplasmatic, no gene assigned.
- Glycyl-L-asparagine [extracellular space] <=> Glycyl-L-asparagine [periplasm]. Glycyl-L-asparagine diffusion extracellular to periplasm, no gene assigned.
- ATP [cytosol] + Glycyl-L-asparagine [periplasm] + H2O [cytosol] => ADP [cytosol] + Glycyl-L-asparagine [cytosol] + H+ [cytosol] + phosphate [cytosol]. Glycyl-L-asparagine transport via ABC system, periplasmatic, no gene assigned.
- Glycyl-L-aspartate [extracellular space] <=> Glycyl-L-aspartate [periplasm]. Glycyl-L-aspartate diffusion extracellular to periplasm, no gene assigned.
- ATP [cytosol] + Glycyl-L-aspartate [periplasm] + H2O [cytosol] => ADP [cytosol] + Glycyl-L-aspartate [cytosol] + H+ [cytosol] + phosphate [cytosol]. Glycyl-L-aspartate transport via ABC system, periplasmatic, no gene assigned.
- glycine betaine [extracellular space] <=> glycine betaine [periplasm]. glycine betaine diffusion extracellular to periplasm, no gene assigned.
- ATP [cytosol] + glycine betaine [periplasm] + H2O [cytosol] => ADP [cytosol] + glycine betaine [cytosol] + H+ [cytosol] + phosphate [cytosol]. Glycine betaine transport via ABC system, periplasmatic, no gene assigned.

Subsystem: Transport, periplasmatic